SR_BR (itsamit/BovineGut): Pentose and glucuronate interconversions
Organism: an organism or community that the file does not name
18 reactions and 21 genes.
The model file names no subsystems; reactions are grouped by the subsystem or pathway that their identifiers have in BiGG, VMH, KEGG or MetaCyc, so a group may be only a fragment of its pathway.

- D-Ribulose + ATP <=> ADP + H+ + D-Ribulose5-phosphate in the c0sr. ATP:D-ribulose 5-phosphotransferase (EC 2.7.1.16, 2.7.1.47), encoded by fig|6666666.1104745.peg.1988 or fig|6666666.1104745.peg.2733.
- L-Arabinose <=> L-Ribulose in the c0sr. L Arabinose aldose ketose isomerase (EC 5.3.1.4), encoded by fig|6666666.1104745.peg.1989 or fig|6666666.1104745.peg.336 or fig|6666666.1104745.peg.389 or fig|6666666.1104745.peg.1529.
- ATP + L-Ribulose <=> ADP + H+ + L-ribulose-5-phosphate in the c0sr. ATP:L-ribulose 5-phosphotransferase (EC 2.7.1.16), encoded by fig|6666666.1104745.peg.1988.
- L-ribulose-5-phosphate <=> D-Xylulose5-phosphate in the c0sr. L-ribulose-5-phosphate 4-epimerase (EC 5.1.3.4), encoded by fig|6666666.1104745.peg.2067.
- L-ribulose-5-phosphate <=> L-Xylulose 5-phosphate in the c0sr. L-ribulose-5-phosphate 3-epimerase (EC 5.-.-.-, 5.1.3.1, 5.1.3.22), encoded by fig|6666666.1104745.peg.2145.
- Xylose <=> D-Lyxulose in the c0sr. D xylose aldose ketose isomerase (EC 5.3.1.5), encoded by fig|6666666.1104745.peg.2041.
- UTP + Glucose-1-phosphate <=> PPi + UDP-glucose in the c0sr. UTP:alpha-D-glucose-1-phosphate uridylyltransferase (EC 2.7.7.9), encoded by fig|6666666.1104745.peg.1006.
- UDP-glucose + H2O + 2 NAD <=> UDPglucuronate + 2 NADH + 3 H+ in the c0sr. UDP glucose NAD plus 6 oxidoreductase (EC 1.1.1.22), encoded by fig|6666666.1104745.peg.188.
- 2-keto-3-deoxygluconate + NAD <=> 2,5-Diketo-3-deoxy-D-gluconate + NADH + H+ in the c0sr. 2-Dehydro-3-deoxy-D-gluconate:NAD+ 5-oxidoreductase (EC 1.1.1.125, 1.1.1.127), encoded by fig|6666666.1104745.peg.2259 or fig|6666666.1104745.peg.2259.
- D-Galacturonate <=> D-Tagaturonate in the c0sr. D Galacturonate aldose ketose isomerase (EC 5.3.1.12), encoded by fig|6666666.1104745.peg.2251 or fig|6666666.1104745.peg.121.
- D-Altronate + NAD <=> NADH + H+ + D-Tagaturonate in the c0sr. D-Altronate:NAD+ 3-oxidoreductase (EC 1.1.1.58), encoded by fig|6666666.1104745.peg.2249.
- L-Lyxulose + ATP <=> L-Xylulose 1-phosphate + ADP + H+ in the c0sr. ATP L xylulose 1 phosphotransferase (EC 2.7.1.5), encoded by fig|6666666.1104745.peg.935.
- Glucuronate <=> D-Fructuronate in the c0sr. D glucuronate aldose ketose isomerase (EC 5.3.1.12), encoded by fig|6666666.1104745.peg.121 or fig|6666666.1104745.peg.2251.
- D-Ribulose + ATP <=> D-Ribulose5-phosphate + ADP + H+ in the c0br. ATP:D-ribulose 5-phosphotransferase (EC 2.7.1.16, 2.7.1.47), encoded by fig|6666666.1104739.peg.639.
- Xylose <=> D-Lyxulose in the c0br. D xylose aldose ketose isomerase (EC 5.3.1.5), encoded by fig|6666666.1104739.peg.1931.
- UTP + Glucose-1-phosphate <=> PPi + UDP-glucose in the c0br. UTP:alpha-D-glucose-1-phosphate uridylyltransferase (EC 2.7.7.9), encoded by fig|6666666.1104739.peg.411.
- UDP-glucose + H2O + 2 NAD <=> UDPglucuronate + 2 NADH + 3 H+ in the c0br. UDP glucose NAD plus 6 oxidoreductase (EC 1.1.1.22), encoded by fig|6666666.1104739.peg.1449.
- L-Xylulose 1-phosphate <=> Glycerone-phosphate + Glycolaldehyde in the c0br. L xylulose 1 phosphate glycolaldehyde lyase glycerone phosphate forming (EC 4.1.2.19), encoded by fig|6666666.1104739.peg.157.